Pathway: Pentose phosphate pathway - Saccharolobus islandicus M.14.25
KEGG pathway sia00030
Organism: Saccharolobus islandicus M.14.25 (Prokaryotes > Archaea > Thermoproteota > Saccharolobus)
The steps and any description are KEGG's general ones. This genome's genes are matched to them by orthology.
Class: Metabolism > Carbohydrate metabolism

The pentose phosphate pathway is a process of glucose turnover that produces NADPH as reducing equivalents and pentoses as essential parts of nucleotides. There are two different phases in the pathway. One is irreversible oxidative phase in which glucose-6P is converted to ribulose-5P by oxidative decarboxylation, and NADPH is generated. The other is reversible non-oxidative phase in which phosphorylated sugars are interconverted to generate xylulose-5P, ribulose-5P, and ribose-5P. Phosphoribosyl pyrophosphate (PRPP) formed from ribose-5P is an activated compound used in the biosynthesis of histidine and purine/pyrimidine nucleotides. This pathway map also shows the Entner-Doudoroff pathway where 6-P-gluconate is dehydrated and then cleaved into pyruvate and glyceraldehyde-3P.

## Semi-phosphorylative Entner-Doudoroff pathway, gluconate/galactonate => glycerate-3P (module M00633, complete in this genome)
1) D-Gluconic acid => 2-Dehydro-3-deoxy-D-gluconate. D-Gluconic acid <=> 2-Dehydro-3-deoxy-D-gluconate + H2O (R01538, EC 4.2.1.140). Catalysed by gluconate/galactonate dehydratase: M1425_2162, M1425_2649.
2) 2-Dehydro-3-deoxy-D-gluconate => 2-Dehydro-3-deoxy-6-phospho-D-gluconate. ATP + 2-Dehydro-3-deoxy-D-gluconate <=> ADP + 2-Dehydro-3-deoxy-6-phospho-D-gluconate (R01541, EC 2.7.1.178). Catalysed by 2-dehydro-3-deoxyglucono/galactono-kinase: M1425_2164.
3) 2-Dehydro-3-deoxy-6-phospho-D-gluconate <=> D-Glyceraldehyde 3-phosphate + Pyruvate (R05605, EC 4.1.2.55). Catalysed by 2-dehydro-3-deoxy-phosphogluconate/2-dehydro-3-deoxy-6-phosphogalactonate aldolase: M1425_2163.
4) New starting compound: D-Galactonate => 2-Dehydro-3-deoxy-D-galactonate. D-Galactonate <=> 2-Dehydro-3-deoxy-D-galactonate + H2O (R03033, EC 4.2.1.140). Catalysed by gluconate/galactonate dehydratase: M1425_2162, M1425_2649.
5) 2-Dehydro-3-deoxy-D-galactonate => 2-Dehydro-3-deoxy-6-phospho-D-galactonate. ATP + 2-Dehydro-3-deoxy-D-galactonate <=> ADP + 2-Dehydro-3-deoxy-6-phospho-D-galactonate (R03387, EC 2.7.1.178). Catalysed by 2-dehydro-3-deoxyglucono/galactono-kinase: M1425_2164.
6) 2-Dehydro-3-deoxy-6-phospho-D-galactonate => D-Glyceraldehyde 3-phosphate. 2-Dehydro-3-deoxy-6-phospho-D-galactonate <=> Pyruvate + D-Glyceraldehyde 3-phosphate (R01064, EC 4.1.2.55). Catalysed by 2-dehydro-3-deoxy-phosphogluconate/2-dehydro-3-deoxy-6-phosphogalactonate aldolase: M1425_2163.
7) D-Glyceraldehyde 3-phosphate => 3-Phospho-D-glycerate. D-Glyceraldehyde 3-phosphate + NADP+ + H2O <=> 3-Phospho-D-glycerate + NADPH + H+ (R01058, EC 1.2.1.90). Catalysed by glyceraldehyde-3-phosphate dehydrogenase [NAD(P)+]: M1425_2165. Alternatively: D-Glyceraldehyde 3-phosphate + NAD+ + H2O <=> 3-Phospho-D-glycerate + NADH + H+ (R10860, EC 1.2.1.90). Catalysed by glyceraldehyde-3-phosphate dehydrogenase [NAD(P)+]: M1425_2165.

## Non-phosphorylative Entner-Doudoroff pathway, gluconate/galactonate => glycerate (module M00309, complete in this genome)
1) D-Gluconic acid => 2-Dehydro-3-deoxy-D-gluconate. Reaction R01538 (M1425_2162, M1425_2649), as in step 1 of module M00633.
2) 2-Dehydro-3-deoxy-D-gluconate <=> D-Glyceraldehyde + Pyruvate (R08570, EC 4.1.2.55). Catalysed by 2-dehydro-3-deoxy-phosphogluconate/2-dehydro-3-deoxy-6-phosphogalactonate aldolase: M1425_2163.
3) New starting compound: D-Galactonate => 2-Dehydro-3-deoxy-D-galactonate. Reaction R03033 (M1425_2162, M1425_2649), as in step 4 of module M00633.
4) 2-Dehydro-3-deoxy-D-galactonate => D-Glyceraldehyde + Pyruvate. 2-Dehydro-3-deoxy-D-galactonate <=> Pyruvate + D-Glyceraldehyde (R10616, EC 4.1.2.55). Catalysed by 2-dehydro-3-deoxy-phosphogluconate/2-dehydro-3-deoxy-6-phosphogalactonate aldolase: M1425_2163.
5) D-Glyceraldehyde => D-Glycerate. D-Glyceraldehyde + H2O + Acceptor <=> D-Glycerate + Reduced acceptor (R10324, EC 1.2.99.8). Catalysed by glyceraldehyde dehydrogenase large subunit: M1425_2673; glyceraldehyde dehydrogenase medium subunit: M1425_2675; glyceraldehyde dehydrogenase small subunit: M1425_2674.

## Pentose phosphate pathway, archaea, fructose-6P => ribose-5P (module M00580, complete in this genome)
1) D-Fructose 6-phosphate <=> D-arabino-Hex-3-ulose 6-phosphate. D-arabino-Hex-3-ulose 6-phosphate <=> D-Fructose 6-phosphate (R05339, EC 5.3.1.27). Catalysed by 6-phospho-3-hexuloisomerase: M1425_1987.
2) D-arabino-Hex-3-ulose 6-phosphate <=> D-Ribulose 5-phosphate. D-Ribulose 5-phosphate + Formaldehyde <=> D-arabino-Hex-3-ulose 6-phosphate (R05338, EC 4.1.2.43). Catalysed by 3-hexulose-6-phosphate synthase: M1425_1931.
3) D-Ribulose 5-phosphate <=> D-Ribose 5-phosphate. D-Ribose 5-phosphate <=> D-Ribulose 5-phosphate (R01056, EC 5.3.1.6). Catalysed by ribose 5-phosphate isomerase A: M1425_1244.

## Pentose phosphate pathway, non-oxidative phase, fructose-6P => ribose-5P (module M00007, partly present)
1) D-Fructose 6-phosphate + D-Glyceraldehyde 3-phosphate <=> D-Erythrose 4-phosphate + D-Xylulose 5-phosphate (R01067, EC 2.2.1.1). Catalysed by transketolase: M1425_1800, M1425_1801.
2) D-Erythrose 4-phosphate + D-Fructose 6-phosphate <=> Sedoheptulose 7-phosphate + D-Glyceraldehyde 3-phosphate. Reaction R08575. No gene is listed for this step.
3) Sedoheptulose 7-phosphate + D-Glyceraldehyde 3-phosphate <=> D-Ribose 5-phosphate + D-Xylulose 5-phosphate (R01641, EC 2.2.1.1). Catalysed by transketolase: M1425_1800, M1425_1801.
4) D-Xylulose 5-phosphate <=> D-Ribulose 5-phosphate. Reaction R01529. No gene is listed for this step.
5) D-Ribulose 5-phosphate <=> D-Ribose 5-phosphate. Reaction R01056 (M1425_1244), as in step 3 of module M00580.

## Further reactions
- D-Fructose 1,6-bisphosphate <=> D-Glyceraldehyde 3-phosphate. D-Fructose 1,6-bisphosphate <=> Glycerone phosphate + D-Glyceraldehyde 3-phosphate (R01068, EC 4.1.2.13). Catalysed by fructose 1,6-bisphosphate aldolase/phosphatase: M1425_1845; fructose-bisphosphate aldolase, class I: M1425_2138.
- D-Ribose 5-phosphate <=> 5-Phospho-alpha-D-ribose 1-diphosphate. ATP + D-Ribose 5-phosphate <=> AMP + 5-Phospho-alpha-D-ribose 1-diphosphate (R01049, EC 2.7.6.1). Catalysed by ribose-phosphate pyrophosphokinase: M1425_1176.
- D-Fructose 1,6-bisphosphate => D-Fructose 6-phosphate. D-Fructose 1,6-bisphosphate + H2O <=> D-Fructose 6-phosphate + Orthophosphate (R00762, EC 3.1.3.11). Catalysed by fructose 1,6-bisphosphate aldolase/phosphatase: M1425_1845.
- D-Glycerate => 2-Phospho-D-glycerate. D-Glycerate + ATP <=> 2-Phospho-D-glycerate + ADP (R08572, EC 2.7.1.165). Catalysed by glycerate 2-kinase: M1425_1471.
- D-Ribose <=> D-Ribose 5-phosphate. ATP + D-Ribose <=> ADP + D-Ribose 5-phosphate (R01051, EC 2.7.1.15). Catalysed by ribokinase: M1425_0238, M1425_2111.
- beta-D-Glucose <=> D-Glucono-1,5-lactone. beta-D-Glucose + NAD+ <=> D-Glucono-1,5-lactone + NADH + H+ (R01520, EC 1.1.1.47). Catalysed by glucose 1-dehydrogenase: M1425_2650.
- beta-D-Glucose <=> D-Glucono-1,5-lactone. beta-D-Glucose + NADP+ <=> D-Glucono-1,5-lactone + NADPH + H+ (R01521, EC 1.1.1.47). Catalysed by glucose 1-dehydrogenase: M1425_2650.
- Deoxyribose <=> 2-Deoxy-D-ribose 5-phosphate. 2-Deoxy-D-ribose 5-phosphate + ADP <=> Deoxyribose + ATP (R02750, EC 2.7.1.15). Catalysed by ribokinase: M1425_0238, M1425_2111.
- D-Glucose => D-Glucono-1,5-lactone. D-Glucose + NADP+ <=> D-Glucono-1,5-lactone + NADPH + H+ (R07147, EC 1.1.1.359). Catalysed by aldose 1-dehydrogenase [NAD(P)+]: M1425_2156, M1425_2315, M1425_2353.

## Modules complete in this genome
- Non-phosphorylative Entner-Doudoroff pathway, gluconate/galactonate => glycerate (M00309)
- PRPP biosynthesis, ribose-5P => PRPP (M00005)
- Semi-phosphorylative Entner-Doudoroff pathway, gluconate/galactonate => glycerate-3P (M00633)
- Pentose phosphate pathway, archaea, fructose-6P => ribose-5P (M00580)
